AGORA2 Salmonella enterica subsp enterica serovar Typhimurium str STm11: Methionine and cysteine metabolism
Organism: Salmonella enterica subsp enterica serovar Typhimurium str STm11
29 reactions and 38 genes.

1. Methyltransferase (5MTHCYST), EC 2.1.1.-
   5 Methyltetrahydropteroyltri L glutamate + S-Adenosyl-L-homocysteine + proton <=> S-Adenosyl-L-methionine + Tetrahydropteroyltri L glutamate  (cytosol)
   Genes: B579_RS39440 or WP_000154192.1

2. S-adenosyl-L-methionine:S-adenosyl-L-methionine 3-amino-3-carboxypropyltransferase (AMTH3A3CPT)
   3 S-Adenosyl-L-methionine <=> 3 5-Methylthioadenosine + 4 proton + Nicotianamine  (cytosol)
   Genes: WP_001682220.1 or B579_RS39820

3. Adenosylhomocysteinase (AHC), EC 3.3.1.1
   S-Adenosyl-L-homocysteine + Water <=> Adenosine + L-homocysteine  (cytosol)
   Genes: WP_001007166.1

4. Cystathionine Beta-Synthase (CYSTS), EC 4.2.1.22
   L-homocysteine + L-serine => L-cystathionine + Water  (cytosol)
   Genes: 1218151.3.2604_5.peg or 1218151.3.2615_7.peg

5. cystathionine b-lyase (CYSTL), EC 4.4.1.8
   L-cystathionine + Water => L-homocysteine + Ammonium + Pyruvate  (cytosol)
   Genes: 1218151.3.3318_18.peg

6. Methionine Synthase (METS), EC 2.1.1.13
   5-Methyltetrahydrofolate + L-homocysteine => proton + L-methionine + 5,6,7,8-Tetrahydrofolate  (cytosol)
   Genes: 1218151.3.4284.peg

7. Methionine Adenosyltransferase (METAT), EC 2.5.1.6
   ATP + Water + L-methionine => S-Adenosyl-L-methionine + hydrogenphosphate + Diphosphate  (cytosol)
   Genes: B579_RS47990

8. methionine g lyase (METGL), EC 4.4.1.11
   Water + L-methionine => 2-Oxobutanoate + Methanethiol + Ammonium  (cytosol)
   Genes: B579_RS40090

9. O-succinylhomoserine lyase (elimination), reversible (SHSL4r), EC 4.2.99.9
   Water + O-Succinyl-L-homoserine <=> 2-Oxobutanoate + proton + Ammonium + Succinate  (cytosol)
   Genes: B579_RS50800 or WP_000197217.1 or B579_RS0227500

10. O-succinylhomoserine lyase reversible (SHSL1r), EC 4.2.99.9
   L-cysteine + O-Succinyl-L-homoserine <=> L-cystathionine + proton + Succinate  (cytosol)
   Genes: WP_000197217.1 or B579_RS0227500 or B579_RS50800

11. L-methionine methanethiol-lyase (METML)
   L-methionine <=> 2-Aminobut-2-enoate + Methanethiol  (cytosol)
   Genes: B579_RS40090

12. L-methionine-S-oxide reductase, reversible (METSOXR1r), EC 1.8.4.13, 1.8.4.14
   L-Methionine Sulfoxide + Reduced thioredoxin <=> Water + L-methionine + Oxidized thioredoxin  (cytosol)
   Genes: B579_RS36240

13. cysteine synthase (Thiosulfate) (CYSS3r), EC 2.5.1.47
   O-Acetyl-L-serine + Reduced thioredoxin + thiosulfate(2-) <=> Acetate + L-cysteine + proton + Sulfite + Oxidized thioredoxin  (cytosol)
   Genes: WP_001682220.1 or B579_RS39820

14. Cysteine Desulfhydrase (CYSDS), EC 4.4.1.1
   L-cysteine + Water => Hydrogen sulfide + Ammonium + Pyruvate  (cytosol)
   Genes: B579_RS47635 or WP_001738522.1

15. cysteine synthase (CYSS), EC 2.5.1.47
   O-Acetyl-L-serine + Hydrogen sulfide => Acetate + L-cysteine + proton  (cytosol)
   Genes: 1218151.3.2604_5.peg or 1218151.3.2615_7.peg

16. Cysteine Transaminase (CYSTA), EC 2.6.1.1, 2.6.1.3
   2-Oxoglutarate + L-cysteine <=> L-glutamate + 3-mercaptopyruvate  (cytosol)
   Genes: WP_000612078.1

17. 2-keto-4-methylthiobutyrate transamination (UNK3), EC 2.6.1.5, 2.6.1.57
   2-keto-4-methylthiobutyrate + L-glutamate => 2-Oxoglutarate + L-methionine  (cytosol)
   Genes: B579_RS43730

18. 3-Mercaptopyruvate:Cyanide Sulfurtransferase (HMR_6515), EC 2.8.1.2
   3-mercaptopyruvate + Sulfite => Pyruvate + thiosulfate(2-)  (cytosol)
   Genes: B579_RS28960 or WP_000090729.1

19. 3-sulfolactate bisulfite-lyase (SLBSL)
   3-Sulfolactate <=> proton + Pyruvate + Sulfite  (cytosol)
   Genes: B579_RS46425 or WP_001237787.1

20. 3-Mercaptolactate:NAD+ Oxidoreductase (MCLOR), EC 1.1.1.27
   3-Mercaptolactate + Nicotinamide adenine dinucleotide <=> proton + 3-mercaptopyruvate + Nicotinamide adenine dinucleotide - reduced  (cytosol)
   Genes: B579_RS38305

21. 3-Mercaptopyruvate Sulfurtransferase (MCPST), EC 2.8.1.2
   hydrogen cyanide + 3-mercaptopyruvate => proton + Pyruvate + thiocyanate  (cytosol)
   Genes: B579_RS28960 or WP_000090729.1

22. O-Acetyl-L-homoserine succinate-lyase (adding cysteine) (METB1), EC 2.5.1.48
   O-Acetyl-L-homoserine + L-cysteine => Acetate + L-cystathionine + proton  (cytosol)
   Genes: 1218151.3.4204.peg

23. 5 methyltetrahydropteroyltriglutamate homocysteine S methyltransferase (MTHPTGHM), EC 2.1.1.14
   5 Methyltetrahydropteroyltri L glutamate + L-homocysteine => L-methionine + Tetrahydropteroyltri L glutamate  (cytosol)
   Genes: 1218151.3.4060_18.peg

24. S-adenosylhomocysteine nucleosidase reversible (AHCYSNS_r), EC 3.2.2.9
   S-Adenosyl-L-homocysteine + Water <=> Adenine + S-Ribosyl-L-homocysteine  (cytosol)
   Genes: B579_RS34770 and B579_RS34770

25. S-ribosylhomocysteine cleavage enzyme (RHCCE), EC 4.4.1.21
   S-Ribosyl-L-homocysteine => 4,5-dihydroxy-2,3-pentanedione + L-homocysteine  (cytosol)
   Genes: B579_RS32330 or WP_001130194.1

26. homoserine O-succinyltransferase (HSST), EC 2.3.1.46
   L-homoserine + Succinyl-CoA => Coenzyme A + O-Succinyl-L-homoserine  (cytosol)
   Genes: 1218151.3.4276.peg

27. RE3009C
   Phosphoadenosine phosphosulfate + Reduced thioredoxin => 2 proton + adenosine 3,5-bismonophosphate(4-) + Sulfite + Oxidized thioredoxin  (cytosol)
   Genes: (B579_RS32970 and unknown gene) or WP_000534681.1

28. Serine acetyltransferase (EC 2.3.1.30) (SERATi)
   Acetyl-CoA + L-serine => O-Acetyl-L-serine + Coenzyme A  (cytosol)
   Genes: 1218151.3.3794_1.peg

29. L-Serine Ammonia-Lyase Ec:4.3.1.17 (r0060)
   L-serine => Ammonium + Pyruvate  (cytosol)
   Genes: WP_000622080.1 or ((B579_RS29800 or B579_RS47240 or B579_RS33095 or B579_RS50475) and (B579_RS29800 or B579_RS47240 or B579_RS33095 or B579_RS50475))

Genes: B579_RS39440, WP_000154192.1, WP_001007166.1, B579_RS34770, WP_001682220.1, B579_RS39820, B579_RS47635, WP_001738522.1, 1218151.3.2604_5.peg, 1218151.3.2615_7.peg, WP_000612078.1, 1218151.3.3318_18.peg, B579_RS28960, WP_000090729.1, 1218151.3.4276.peg, B579_RS38305, B579_RS47990, 1218151.3.4204.peg, B579_RS40090, 1218151.3.4284.peg, B579_RS36240, 1218151.3.4060_18.peg, B579_RS32970, WP_000534681.1, B579_RS32330, WP_001130194.1, 1218151.3.3794_1.peg, WP_000197217.1, B579_RS0227500, B579_RS50800, B579_RS46425, WP_001237787.1, B579_RS43730, WP_000622080.1, B579_RS29800, B579_RS47240, B579_RS33095, B579_RS50475